Model Exported from COBRA Toolbox (emilpaulitz/PCM): MetaCyc:alpha-linolenate metabolites biosynthesis
Organism: an organism or community that the file does not name
3 reactions and 3 genes.

1. 13-lipoperoxidase (LOX_h_EXP_1), EC 1.13.11.12
   O2, oxygen [chloroplast] + [FA0101] FA 18:3(9Z,12Z,15Z) [chloroplastMembrane] + 0.381259 prot_G00027 [chloroplast] -> [FA0200] FA 18:3;O2 [(9Z,11E,15Z)-(13S)-Hydroperoxyoctadeca-9,11,15-trienoate] [chloroplastMembrane]
   Genes: ATJea_1G60260
   Rhea 34495, 34496; KEGG R07869; MetaNetX MNXR111452

2. 13-lipoperoxidase (LOX_h_EXP_2), EC 1.13.11.12
   O2, oxygen [chloroplast] + [FA0101] FA 18:3(9Z,12Z,15Z) [chloroplastMembrane] + 0.382378 prot_G00286 [chloroplast] -> [FA0200] FA 18:3;O2 [(9Z,11E,15Z)-(13S)-Hydroperoxyoctadeca-9,11,15-trienoate] [chloroplastMembrane]
   Genes: ATJea_1G64940
   Rhea 34495, 34496; KEGG R07869; MetaNetX MNXR111452

3. 13-lipoperoxidase (LOX_h_EXP_3), EC 1.13.11.12
   O2, oxygen [chloroplast] + [FA0101] FA 18:3(9Z,12Z,15Z) [chloroplastMembrane] + 0.37227 prot_G00669 [chloroplast] -> [FA0200] FA 18:3;O2 [(9Z,11E,15Z)-(13S)-Hydroperoxyoctadeca-9,11,15-trienoate] [chloroplastMembrane]
   Genes: ATJea_3G41170
   Rhea 34495, 34496; KEGG R07869; MetaNetX MNXR111452